One subsystem of Escherichia coli str. K-12 substr. MG1655 merged with RP_model_1_1 (brsynth/rptools), a genome-scale metabolic model of Escherichia coli K-12: 4 reactions and 3 genes.
The model file names no subsystems; reactions are grouped by the subsystem or pathway that their identifiers have in BiGG, VMH, KEGG or MetaCyc, so a group may be only a fragment of its pathway.

1. R543D9FD7, EC 1.5.1.5
   (6R)-5,10-methylenetetrahydrofolate + NADP(+) <-> 5,10-methenyltetrahydrofolate + NADPH  (cytoplasm)
   Genes: FOLD_ECOLI

2. R96290CDA, EC 1.5.1.15, 3.5.4.9
   H(+) + (6S)-10-formyltetrahydrofolate <-> H2O + 5,10-methenyltetrahydrofolate  (cytoplasm)
   Genes: FOLD_ECOLI

3. RD838F4FB, EC 2.1.1.45
   (6R)-5,10-methylenetetrahydrofolate + dUMP -> dTMP + 7,8-dihydrofolate  (cytoplasm)
   Genes: TYSY_ECOLI

4. RE1C0FB28, EC 1.5.1.20
   H(+) + NADH + (6R)-5,10-methylenetetrahydrofolate -> (6S)-5-methyl-5,6,7,8-tetrahydrofolate + NAD(+)  (cytoplasm)
   Genes: METF_ECOLI

Subsystem: kegg:One carbon pool by folate